A KEGG organism pathway
Organism: Geobacillus sp. Y412MC61 (Prokaryotes > Bacteria > Bacilli > Geobacillus)
Derived from the reference map by orthology, which does not show that the pathway is active here.

## Reaction sequence 1
1) Acetyl-CoA + Oxaloacetate <=> Citrate. Citrate + CoA <=> Acetyl-CoA + H2O + Oxaloacetate (R00351, EC 2.3.3.5). Catalysed by 2-methylcitrate synthase: GYMC61_0781.
2) Citrate <=> Isocitrate. Citrate <=> cis-Aconitate + H2O (R01325, EC 4.2.1.3). Catalysed by aconitate hydratase A / 2-methylisocitrate dehydratase: GYMC61_2141. Then: Isocitrate <=> cis-Aconitate + H2O (R01900, EC 4.2.1.3). Catalysed by aconitate hydratase A / 2-methylisocitrate dehydratase: GYMC61_2141. Alternatively: Citrate <=> Isocitrate (R01324, EC 4.2.1.3). Catalysed by aconitate hydratase A / 2-methylisocitrate dehydratase: GYMC61_2141.
3) Isocitrate => 2-Oxoglutarate. Isocitrate + NADP+ <=> Oxalosuccinate + NADPH + H+ (R01899, EC 1.1.1.42). Catalysed by isocitrate dehydrogenase: GYMC61_0782. Then: Oxalosuccinate <=> 2-Oxoglutarate + CO2 (R00268, EC 1.1.1.42). Catalysed by isocitrate dehydrogenase: GYMC61_0782. Alternatively: Isocitrate + NADP+ <=> 2-Oxoglutarate + CO2 + NADPH + H+ (R00267, EC 1.1.1.42). Catalysed by isocitrate dehydrogenase: GYMC61_0782.
4) 2-Oxoglutarate + Enzyme N6-(lipoyl)lysine => [Dihydrolipoyllysine-residue succinyltransferase] S-succinyldihydrolipoyllysine. 2-Oxoglutarate + Thiamin diphosphate <=> 3-Carboxy-1-hydroxypropyl-ThPP + CO2 (R00621, EC 1.2.4.2). Catalysed by 2-oxoglutarate dehydrogenase E1 component: GYMC61_1796. Then: 3-Carboxy-1-hydroxypropyl-ThPP + Enzyme N6-(lipoyl)lysine <=> [Dihydrolipoyllysine-residue succinyltransferase] S-succinyldihydrolipoyllysine + Thiamin diphosphate (R03316, EC 1.2.4.2). Catalysed by 2-oxoglutarate dehydrogenase E1 component: GYMC61_1796. Alternatively: 2-Oxoglutarate + Enzyme N6-(lipoyl)lysine <=> [Dihydrolipoyllysine-residue succinyltransferase] S-succinyldihydrolipoyllysine + CO2 (R01700, EC 1.2.4.2). Catalysed by 2-oxoglutarate dehydrogenase E1 component: GYMC61_1796.
5) [Dihydrolipoyllysine-residue succinyltransferase] S-succinyldihydrolipoyllysine <=> Succinyl-CoA + Enzyme N6-(dihydrolipoyl)lysine. Succinyl-CoA + Enzyme N6-(dihydrolipoyl)lysine <=> CoA + [Dihydrolipoyllysine-residue succinyltransferase] S-succinyldihydrolipoyllysine (R02570, EC 2.3.1.61). Catalysed by 2-oxoglutarate dehydrogenase E2 component (dihydrolipoamide succinyltransferase): GYMC61_1797.
6) Enzyme N6-(dihydrolipoyl)lysine <=> Enzyme N6-(lipoyl)lysine. Enzyme N6-(dihydrolipoyl)lysine + NAD+ <=> Enzyme N6-(lipoyl)lysine + NADH + H+ (R07618, EC 1.8.1.4). Catalysed by dihydrolipoyl dehydrogenase: GYMC61_0264, GYMC61_1835.
- Alternative to steps 4-5: 2-Oxoglutarate <=> Succinyl-CoA. 2 Reduced ferredoxin + Succinyl-CoA + CO2 + 2 H+ <=> 2 Oxidized ferredoxin + 2-Oxoglutarate + CoA (R01197, EC 1.2.7.11, 1.2.7.3). Catalysed by 2-oxoglutarate/2-oxoacid ferredoxin oxidoreductase subunit alpha: GYMC61_2090; 2-oxoglutarate/2-oxoacid ferredoxin oxidoreductase subunit beta: GYMC61_2091.
7) Succinyl-CoA <=> Succinate. ATP + Succinate + CoA <=> ADP + Orthophosphate + Succinyl-CoA (R00405, EC 6.2.1.5). Catalysed by succinyl-CoA synthetase alpha subunit: GYMC61_1993; succinyl-CoA synthetase beta subunit: GYMC61_1992.
8) Succinate <=> Fumarate. Quinone + Succinate <=> Hydroquinone + Fumarate (R02164, EC 1.3.5.1). Catalysed by succinate dehydrogenase flavoprotein subunit: GYMC61_0844; succinate dehydrogenase iron-sulfur subunit: GYMC61_0845; succinate dehydrogenase cytochrome b subunit: GYMC61_0843.
9) Fumarate <=> (S)-Malate. (S)-Malate <=> Fumarate + H2O (R01082, EC 4.2.1.2). Catalysed by fumarate hydratase, class I: GYMC61_1305; fumarate hydratase, class II: GYMC61_1120.
10) (S)-Malate => Oxaloacetate. (S)-Malate + NAD+ <=> Oxaloacetate + NADH + H+ (R00342, EC 1.1.1.37). Catalysed by malate dehydrogenase: GYMC61_0783. Alternatively: (S)-Malate + Quinone <=> Oxaloacetate + Hydroquinone (R00361, EC 1.1.5.4). Catalysed by malate dehydrogenase (quinone): GYMC61_2189.

## Reaction sequence 2
1) Pyruvate + Thiamin diphosphate => 2-(alpha-Hydroxyethyl)thiamine diphosphate. Pyruvate + Thiamin diphosphate <=> 2-(alpha-Hydroxyethyl)thiamine diphosphate + CO2 (R00014, EC 1.2.4.1). Catalysed by pyruvate dehydrogenase E1 component subunit alpha: GYMC61_1832, GYMC61_3319; pyruvate dehydrogenase E1 component subunit beta: GYMC61_1833, GYMC61_3318.
2) 2-(alpha-Hydroxyethyl)thiamine diphosphate + Enzyme N6-(lipoyl)lysine <=> [Dihydrolipoyllysine-residue acetyltransferase] S-acetyldihydrolipoyllysine + Thiamin diphosphate (R03270, EC 1.2.4.1). Catalysed by pyruvate dehydrogenase E1 component subunit alpha: GYMC61_1832, GYMC61_3319; pyruvate dehydrogenase E1 component subunit beta: GYMC61_1833, GYMC61_3318.
3) [Dihydrolipoyllysine-residue acetyltransferase] S-acetyldihydrolipoyllysine <=> Acetyl-CoA + Enzyme N6-(dihydrolipoyl)lysine. Acetyl-CoA + Enzyme N6-(dihydrolipoyl)lysine <=> CoA + [Dihydrolipoyllysine-residue acetyltransferase] S-acetyldihydrolipoyllysine (R02569, EC 2.3.1.12). Catalysed by pyruvate dehydrogenase E2 component (dihydrolipoyllysine-residue acetyltransferase): GYMC61_1519, GYMC61_1834, GYMC61_3320.
- Alternative to steps 1-3: Pyruvate => Acetyl-CoA. Pyruvate + CoA + NAD+ <=> Acetyl-CoA + CO2 + NADH + H+ (R00209, EC 1.2.1.104). Catalysed by pyruvate dehydrogenase E1 component subunit alpha: GYMC61_1832, GYMC61_3319; pyruvate dehydrogenase E1 component subunit beta: GYMC61_1833, GYMC61_3318; dihydrolipoyl dehydrogenase: GYMC61_0264, GYMC61_1835; pyruvate dehydrogenase E2 component (dihydrolipoyllysine-residue acetyltransferase): GYMC61_1519, GYMC61_1834, GYMC61_3320. Alternatively: 2 Reduced ferredoxin + Acetyl-CoA + CO2 + 2 H+ <=> 2 Oxidized ferredoxin + Pyruvate + CoA (R01196, EC 1.2.7.11). Catalysed by 2-oxoglutarate/2-oxoacid ferredoxin oxidoreductase subunit alpha: GYMC61_2090; 2-oxoglutarate/2-oxoacid ferredoxin oxidoreductase subunit beta: GYMC61_2091.
4) Enzyme N6-(dihydrolipoyl)lysine <=> Enzyme N6-(lipoyl)lysine. Reaction R07618 (GYMC61_0264, GYMC61_1835), as in step 6 of reaction sequence 1.

## Further reactions
- Oxaloacetate => Phosphoenolpyruvate. ATP + Oxaloacetate <=> ADP + Phosphoenolpyruvate + CO2 (R00341, EC 4.1.1.49). Catalysed by phosphoenolpyruvate carboxykinase (ATP): GYMC61_0658.
- Pyruvate => Oxaloacetate. ATP + Pyruvate + HCO3- <=> ADP + Orthophosphate + Oxaloacetate (R00344, EC 6.4.1.1). Catalysed by pyruvate carboxylase: GYMC61_1852.

## Compounds on the reference map, across all species
Pyruvate; Acetyl-CoA; 2-Oxoglutarate; Oxaloacetate; Succinate; Thiamin diphosphate; Phosphoenolpyruvate; Succinyl-CoA; Fumarate; (S)-Malate; Citrate; Isocitrate; cis-Aconitate; 2-(alpha-Hydroxyethyl)thiamine diphosphate; Oxalosuccinate; 3-Carboxy-1-hydroxypropyl-ThPP; Enzyme N6-(lipoyl)lysine; Enzyme N6-(dihydrolipoyl)lysine; [Dihydrolipoyllysine-residue succinyltransferase] S-succinyldihydrolipoyllysine; [Dihydrolipoyllysine-residue acetyltransferase] S-acetyldihydrolipoyllysine

Name of this pathway: Citrate cycle (TCA cycle) - Geobacillus sp. Y412MC61
KEGG pathway gyc00020
Class: Metabolism > Carbohydrate metabolism

The citrate cycle (TCA cycle, Krebs cycle) is an important aerobic pathway for the final steps of the oxidation of carbohydrates and fatty acids. The cycle starts with acetyl-CoA, the activated form of acetate, derived from glycolysis and pyruvate oxidation for carbohydrates and from beta oxidation of fatty acids. The two-carbon acetyl group in acetyl-CoA is transferred to the four-carbon compound of oxaloacetate to form the six-carbon compound of citrate. In a series of reactions two carbons in citrate are oxidized to CO2 and the reaction pathway supplies NADH for use in the oxidative phosphorylation and other metabolic processes. The pathway also supplies important precursor metabolites including 2-oxoglutarate. At the end of the cycle the remaining four-carbon part is transformed back to oxaloacetate. According to the genome sequence data, many organisms seem to lack genes for the full cycle, but contain genes for specific segments.

## Modules complete in this genome
- Citrate cycle, first carbon oxidation, oxaloacetate => 2-oxoglutarate (M00010)
- Citrate cycle, second carbon oxidation, 2-oxoglutarate => oxaloacetate (M00011)
- Gluconeogenesis, oxaloacetate => fructose-6P (M00003)
- Citrate cycle (TCA cycle, Krebs cycle) (M00009)
- Pyruvate oxidation, pyruvate => acetyl-CoA (M00307)

## Related pathways
- Glycolysis / Gluconeogenesis; Ascorbate and aldarate metabolism; Fatty acid biosynthesis; Fatty acid degradation; Oxidative phosphorylation; Arginine biosynthesis; Alanine, aspartate and glutamate metabolism; Valine, leucine and isoleucine degradation; Tyrosine metabolism; D-Amino acid metabolism; Glyoxylate and dicarboxylate metabolism
